Latilactobacillus_curvatus_ELA214002_testmultiplegenomes (TheMEMOLab/SalmonMicrobialGenomeAtlas_SMGA): Reactions with no subsystem (part 2 of 2)
Organism: Latilactobacillus curvatus
198 reactions and 173 genes.

- H2O + 1,6-anhydrous-N-Acetylmuramyl-tripeptide ⇌ L-alanine-D-glutamate-meso-2,6-diaminoheptanedioate + 1,6-anhydrous-N-Acetylmuramate in the cytosol. anhydrous N Acetylmuramyl tripeptide amidase, encoded by Latilactobacillus_curvatus_ELA214002__testmultiplegenomes.RAST.CDS.1277 or Latilactobacillus_curvatus_ELA214002__testmultiplegenomes.RAST.CDS.1771.
- H2O + 1,6-anhydrous-N-Acetylmuramyl-tetrapeptide ⇌ 1,6-anhydrous-N-Acetylmuramate + L-alanine-D-glutamate-meso-2,6-diaminoheptanedioate-D-alanine in the cytosol. anhydrous N Acetylmuramyl tetrapeptide amidase, encoded by Latilactobacillus_curvatus_ELA214002__testmultiplegenomes.RAST.CDS.1277 or Latilactobacillus_curvatus_ELA214002__testmultiplegenomes.RAST.CDS.1771.
- ATP + 1,2-Diacyl-sn-glycerol (didodecanoyl, n-C12:0) → ADP + 1,2-didodecanoyl-sn-glycerol 3-phosphate in the cytosol. diacylglycerol kinase n C12 0 (EC 2.7.1.107), encoded by Latilactobacillus_curvatus_ELA214002__testmultiplegenomes.RAST.CDS.1714.
- CTP + 1,2-didodecanoyl-sn-glycerol 3-phosphate → H+ + Diphosphate + CDP-1,2-didodecanoylglycerol in the cytosol. CDP diacylglycerol synthetase n C12 0 (EC 2.7.7.41), encoded by Latilactobacillus_curvatus_ELA214002__testmultiplegenomes.RAST.CDS.1458.
- ATP + 1,2-Diacyl-sn-glycerol (ditetradecanoyl, n-C14:0) → ADP + 1,2-ditetradecanoyl-sn-glycerol 3-phosphate in the cytosol. diacylglycerol kinase n C14 0 (EC 2.7.1.107), encoded by Latilactobacillus_curvatus_ELA214002__testmultiplegenomes.RAST.CDS.1714.
- CTP + 1,2-ditetradecanoyl-sn-glycerol 3-phosphate → H+ + Diphosphate + CDP-1,2-ditetradecanoylglycerol in the cytosol. CDP diacylglycerol synthetase n C14 0 (EC 2.7.7.41), encoded by Latilactobacillus_curvatus_ELA214002__testmultiplegenomes.RAST.CDS.1458.
- ATP + 1,2-Diacyl-sn-glycerol (ditetradec-7-enoyl, n-C14:1) → ADP + 1,2-ditetradec-7-enoyl-sn-glycerol 3-phosphate in the cytosol. diacylglycerol kinase n C14 1 (EC 2.7.1.107), encoded by Latilactobacillus_curvatus_ELA214002__testmultiplegenomes.RAST.CDS.1714.
- CTP + 1,2-ditetradec-7-enoyl-sn-glycerol 3-phosphate → H+ + Diphosphate + CDP-1,2-ditetradec-7-enoylglycerol in the cytosol. CDP diacylglycerol synthetase n C14 1 (EC 2.7.7.41), encoded by Latilactobacillus_curvatus_ELA214002__testmultiplegenomes.RAST.CDS.1458.
- ATP + 1,2-Diacyl-sn-glycerol (dihexadecanoyl, n-C16:0) → ADP + 1,2-dihexadecanoyl-sn-glycerol 3-phosphate in the cytosol. diacylglycerol kinase n C16 0 (EC 2.7.1.107), encoded by Latilactobacillus_curvatus_ELA214002__testmultiplegenomes.RAST.CDS.1714.
- CTP + 1,2-dihexadecanoyl-sn-glycerol 3-phosphate → H+ + Diphosphate + CDP-1,2-dihexadecanoylglycerol in the cytosol. CDP diacylglycerol synthetase n C16 0 (EC 2.7.7.41), encoded by Latilactobacillus_curvatus_ELA214002__testmultiplegenomes.RAST.CDS.1458.
- ATP + 1,2-Diacyl-sn-glycerol (dihexadec-9-enoyl, n-C16:1) → ADP + 1,2-dihexadec-9-enoyl-sn-glycerol 3-phosphate in the cytosol. diacylglycerol kinase n C16 1 (EC 2.7.1.107), encoded by Latilactobacillus_curvatus_ELA214002__testmultiplegenomes.RAST.CDS.1714.
- CTP + 1,2-dihexadec-9-enoyl-sn-glycerol 3-phosphate → H+ + Diphosphate + CDP-1,2-dihexadec-9-enoylglycerol in the cytosol. CDP diacylglycerol synthetase n C16 1 (EC 2.7.7.41), encoded by Latilactobacillus_curvatus_ELA214002__testmultiplegenomes.RAST.CDS.1458.
- ATP + 1,2-Diacyl-sn-glycerol (dioctadecanoyl, n-C18:0) → ADP + 1,2-dioctadecanoyl-sn-glycerol 3-phosphate in the cytosol. diacylglycerol kinase n C18 0 (EC 2.7.1.107), encoded by Latilactobacillus_curvatus_ELA214002__testmultiplegenomes.RAST.CDS.1714.
- CTP + 1,2-dioctadecanoyl-sn-glycerol 3-phosphate → H+ + Diphosphate + CDP-1,2-dioctadecanoylglycerol in the cytosol. CDP diacylglycerol synthetase n C18 0 (EC 2.7.7.41), encoded by Latilactobacillus_curvatus_ELA214002__testmultiplegenomes.RAST.CDS.1458.
- ATP + 1,2-Diacyl-sn-glycerol (dioctadec-11-enoyl, n-C18:1) ⇌ ADP + 1,2-dioctadec-11-enoyl-sn-glycerol 3-phosphate in the cytosol. diacylglycerol kinase n C18 1 (EC 2.7.1.107), encoded by Latilactobacillus_curvatus_ELA214002__testmultiplegenomes.RAST.CDS.1714.
- CTP + 1,2-dioctadec-11-enoyl-sn-glycerol 3-phosphate → H+ + Diphosphate + CDP-1,2-dioctadec-11-enoylglycerol in the cytosol. CDP diacylglycerol synthetase n C18 1 (EC 2.7.7.41), encoded by Latilactobacillus_curvatus_ELA214002__testmultiplegenomes.RAST.CDS.1458.
- Enterochelin + Iron (Fe3+) → Fe-enterobactin in the extracellular space. enterobactin FeIII binding spontaneous, encoded by unknown gene.
- ATP + Heptosyl-heptosyl-kdo2-lipidA → ADP + 4 H+ + Phospho-heptosyl-heptosyl-kdo2-lipidA in the cytosol. LPS heptose kinase I LPS core synthesis, encoded by unknown gene.
- ADP-L-glycero-D-manno-heptose + Phospho-heptosyl-heptosyl-kdo2-lipidA → ADP + Heptosyl-phospho-heptosyl-heptosyl-kdo2-lipidA in the cytosol. heptosyltransferase III LPS core synthesis, encoded by unknown gene.
- ATP + Heptosyl-phospho-heptosyl-heptosyl-kdo2-lipidA → ADP + H+ + Phospho-heptosyl-phospho-heptosyl-heptosyl-kdo2-lipidA in the cytosol. LPS heptose kinase II LPS core synthesis, encoded by unknown gene.
- CMP-3-deoxy-D-manno-octulosonate + Phospho-heptosyl-phospho-heptosyl-heptosyl-kdo2-lipidA → H+ + CMP + Kdo-phospho-heptosyl-phospho-heptosyl-heptosyl-kdo2-lipidA in the cytosol. 3 deoxy D manno octulosonic acid transferase III LPS core biosynthesis, encoded by unknown gene.
- 4 H+ + DTDP-L-rhamnose + Kdo-phospho-heptosyl-phospho-heptosyl-heptosyl-kdo2-lipidA → DTDP + Inner core oligosaccharide lipid A (E coli) in the cytosol. rhamnosyltransferase I LPS core biosynthesis, encoded by unknown gene.
- UDPglucose + Inner core oligosaccharide lipid A (E coli) → 4 H+ + UDP + Glucosyl-inner core oligosaccharide lipid A in the cytosol. glucosyltransferase I LPS core synthesis, encoded by unknown gene.
- UDPglucose + Glucosyl-inner core oligosaccharide lipid A → UDP + Galactosyl-glucosyl-inner core oligosaccharide lipid A in the cytosol. galactosyltransferase I LPS core synthesis, encoded by unknown gene.
- UDPglucose + Galactosyl-glucosyl-inner core oligosaccharide lipid A → UDP + Glucosyl-galactosyl-glucosyl-inner core oligosaccharide lipid A in the cytosol. glucosyltransferase II LPS core synthesis, encoded by unknown gene.
- UDPglucose + Glucosyl-galactosyl-glucosyl-inner core oligosaccharide lipid A → UDP + Glucosyl-glucosyl-galactosyl-glucosyl-inner core oligosaccharide lipid A in the cytosol. glucosyltransferase III LPS core synthesis, encoded by unknown gene.
- ADP-L-glycero-D-manno-heptose + Glucosyl-glucosyl-galactosyl-glucosyl-inner core oligosaccharide lipid A → ADP + Core oligosaccharide lipid A in the cytosol. heptosyltransferase IV LPS core synthesis, encoded by unknown gene.
- L-Lactate + Ubiquinone-8 → Pyruvate + Ubiquinol-8 in the cytosol. lactate oxidation (EC 1.1.2.3), encoded by Latilactobacillus_curvatus_ELA214002__testmultiplegenomes.RAST.CDS.1380.
- H2O + 2-tetradec-7-enoyl-sn-glycerol 3-phosphate → 2 H+ + Glycerol 3-phosphate + Tetradecenoate (n-C14:1) in the cytosol. Lysophospholipase L2 2 acylglycerophosphotidate n C14 1 (EC 3.1.1.5), encoded by Latilactobacillus_curvatus_ELA214002__testmultiplegenomes.RAST.CDS.1824 or Latilactobacillus_curvatus_ELA214002__testmultiplegenomes.RAST.CDS.1825.
- H2O + 2-Acyl-sn-glycero-3-phosphoethanolamine (n-C14:1) → H+ + Sn-Glycero-3-phosphoethanolamine + Tetradecenoate (n-C14:1) in the cytosol. Lysophospholipase L2 2 acylglycerophosphoethanolamine n C14 1 (EC 3.1.1.5), encoded by Latilactobacillus_curvatus_ELA214002__testmultiplegenomes.RAST.CDS.1824 or Latilactobacillus_curvatus_ELA214002__testmultiplegenomes.RAST.CDS.1825.
- H2O + 2-Acyl-sn-glycero-3-phosphoglycerol (n-C14:1) → H+ + Tetradecenoate (n-C14:1) + Glycerophosphoglycerol in the cytosol. Lysophospholipase L2 2 acylglycerophosphoglycerol n C14 1 (EC 3.1.1.5), encoded by Latilactobacillus_curvatus_ELA214002__testmultiplegenomes.RAST.CDS.1824 or Latilactobacillus_curvatus_ELA214002__testmultiplegenomes.RAST.CDS.1825.
- H2O + Two disacharide linked murein units, pentapeptide crosslinked tetrapeptide (A2pm->D-ala) (middle of chain) ⇌ D-Alanine + Two disacharide linked murein units, tetrapeptide corsslinked tetrapeptide (A2pm->D-ala) (middle of chain) in the cytosol. murein D D carboxypeptidase murein5px4p periplasm (EC 3.4.16.4), encoded by Latilactobacillus_curvatus_ELA214002__testmultiplegenomes.RAST.CDS.996 or Latilactobacillus_curvatus_ELA214002__testmultiplegenomes.RAST.CDS.279.
- H2O + Two linked disacharide pentapeptide and tetrapeptide murein units (uncrosslinked, middle of chain) ⇌ D-Alanine + Two linked disacharide tetrapeptide murein units (uncrosslinked, middle of chain) in the cytosol. murein D D carboxypeptidase murein5p4p periplasm (EC 3.4.16.4), encoded by Latilactobacillus_curvatus_ELA214002__testmultiplegenomes.RAST.CDS.996 or Latilactobacillus_curvatus_ELA214002__testmultiplegenomes.RAST.CDS.279.
- H2O + UDP-N-acetylmuramoyl-L-alanyl-D-gamma-glutamyl-meso-2,6-diaminopimelate-D-alanine ⇌ D-Alanine + UDP-N-acetylmuramoyl-L-alanyl-D-gamma-glutamyl-meso-2,6-diaminopimelate in the cytosol. UDP N acetylmuramoyl L alanyl D gamma glutamyl meso 2 6 diaminopimelate D alanine L D carboxypeptidase, encoded by Latilactobacillus_curvatus_ELA214002__testmultiplegenomes.RAST.CDS.1060.
- 45 ATP + 45 D-Alanine + prl45tca → 90 H+ + 45 Diphosphate + 45 AMP + prl45tcaala in the cytosol. D alanine polyphosphoribitol ligase (EC 6.1.1.13), encoded by Latilactobacillus_curvatus_ELA214002__testmultiplegenomes.RAST.CDS.189 and Latilactobacillus_curvatus_ELA214002__testmultiplegenomes.RAST.CDS.191 and Latilactobacillus_curvatus_ELA214002__testmultiplegenomes.RAST.CDS.188 and Latilactobacillus_curvatus_ELA214002__testmultiplegenomes.RAST.CDS.190.
- 24 ATP + 24 D-Alanine + palmtca1 → 48 H+ + 24 Diphosphate + 24 AMP + palmtcaala_D in the cytosol. palmitoyl lipoteichoic acid synthesis n24 unlinked D alanine substituted, encoded by Latilactobacillus_curvatus_ELA214002__testmultiplegenomes.RAST.CDS.188.
- 24 ATP + 24 D-Alanine + myrstca1 → 50 H+ + 24 Diphosphate + 24 AMP + myrstcaala_D in the cytosol. myristoyl lipoteichoic acid synthesis n24 unlinked D alanine substituted, encoded by Latilactobacillus_curvatus_ELA214002__testmultiplegenomes.RAST.CDS.188.
- 24 ATP + 24 D-Alanine + sttca1 → 48 H+ + 24 Diphosphate + 24 AMP + sttcaala_D in the cytosol. stearoyl lipoteichoic acid synthesis n24 unlinked D alanine substituted, encoded by Latilactobacillus_curvatus_ELA214002__testmultiplegenomes.RAST.CDS.188.
- 24 ATP + 24 D-Alanine + i17tca1 → 48 H+ + 24 Diphosphate + 24 AMP + i17tcaala_D in the cytosol. isoheptadecanoyl lipoteichoic acid synthesis n24 unlinked D alanine substituted, encoded by Latilactobacillus_curvatus_ELA214002__testmultiplegenomes.RAST.CDS.188.
- 24 ATP + 24 D-Alanine + ai17tca1 → 48 H+ + 24 Diphosphate + 24 AMP + ai17tcaala_D in the cytosol. anteisoheptadecanoyl lipoteichoic acid synthesis n24 unlinked D alanine substituted, encoded by Latilactobacillus_curvatus_ELA214002__testmultiplegenomes.RAST.CDS.188.
- 24 ATP + 24 D-Alanine + i14tca1 → 48 H+ + 24 Diphosphate + 24 AMP + i14tcaala_D in the cytosol. isotetradecanoyl lipoteichoic acid synthesis n24 unlinked D alanine substituted, encoded by Latilactobacillus_curvatus_ELA214002__testmultiplegenomes.RAST.CDS.188.
- 24 ATP + 24 D-Alanine + i15tca1 → 48 H+ + 24 Diphosphate + 24 AMP + i15tcaala_D in the cytosol. isopentadecanoyl lipoteichoic acid synthesis n24 unlinked D alanine substituted, encoded by Latilactobacillus_curvatus_ELA214002__testmultiplegenomes.RAST.CDS.188.
- 24 ATP + 24 D-Alanine + ai15tca1 → 47 H+ + 24 Diphosphate + 24 AMP + ai15tcaala_D in the cytosol. anteisopentadecanoyl lipoteichoic acid synthesis n24 unlinked D alanine substituted, encoded by Latilactobacillus_curvatus_ELA214002__testmultiplegenomes.RAST.CDS.188.
- 24 ATP + 24 D-Alanine + i16tca1 → 48 H+ + 24 Diphosphate + 24 AMP + i16tcaala_D in the cytosol. isohexadecanoyl lipoteichoic acid synthesis n24 unlinked D alanine substituted, encoded by Latilactobacillus_curvatus_ELA214002__testmultiplegenomes.RAST.CDS.188.
- H2O + Three disacharide linked murein units (tetrapeptide crosslinked tetrapeptide (A2pm->D-ala) & tetrapeptide corsslinked tetrapeptide (A2pm->D-ala)) (middle of chain) ⇌ Three disacharide linked murein units (tetrapeptide crosslinked tetrapeptide (A2pm->D-ala), one uncrosslinked tetrapaptide) (middle of chain) in the cytosol. murein D D endopeptidase murein4px4px4p periplasm, encoded by Latilactobacillus_curvatus_ELA214002__testmultiplegenomes.RAST.CDS.279 or Latilactobacillus_curvatus_ELA214002__testmultiplegenomes.RAST.CDS.996.
- Phosphate + Maltoheptaose → D-Glucose 1-phosphate + Maltohexaose in the cytosol. Maltodextrin phosphorylase maltoheptaose, encoded by unknown gene.
- H+ + NADH + 2-Demethylmenaquinone 8 → NAD+ + 2-Demethylmenaquinol 8 in the cytosol. quinone reductase (EC 1.6.5.2, 1.6.5.3), encoded by Latilactobacillus_curvatus_ELA214002__testmultiplegenomes.RAST.CDS.915 or Latilactobacillus_curvatus_ELA214002__testmultiplegenomes.RAST.CDS.1943.
- H2O + DIMP C10H12N4O7P → Phosphate + Deoxyinosine in the cytosol. 5 nucleotidase dIMP periplasm (EC 3.1.3.5), encoded by Latilactobacillus_curvatus_ELA214002__testmultiplegenomes.RAST.CDS.386.
- H+ + GMP + DATP ⇌ GDP + DADP in the cytosol. Guanylate kinase, encoded by Latilactobacillus_curvatus_ELA214002__testmultiplegenomes.RAST.CDS.481 or Latilactobacillus_curvatus_ELA214002__testmultiplegenomes.RAST.CDS.1756.
- H2O + salc6p → D-Glucose 6-phosphate + 2 Hydroxymethyl phenol in the cytosol. 6 phospho beta glucosidase, encoded by Latilactobacillus_curvatus_ELA214002__testmultiplegenomes.RAST.CDS.1610 or Latilactobacillus_curvatus_ELA214002__testmultiplegenomes.RAST.CDS.1238 or Latilactobacillus_curvatus_ELA214002__testmultiplegenomes.RAST.CDS.1811 or Latilactobacillus_curvatus_ELA214002__testmultiplegenomes.RAST.CDS.913.
- NAD+ + DTTP → H+ + NADP+ + DTDP in the cytosol. NAD kinase dTTP (EC 2.7.1.23), encoded by Latilactobacillus_curvatus_ELA214002__testmultiplegenomes.RAST.CDS.1094.
- S-Adenosyl-L-methionine + 2-Demethylmenaquinone 8 → H+ + S-Adenosyl-L-homocysteine + Menaquinone 8 in the cytosol. S adenosylmethione 2 demethylmenaquinone methyltransferase, encoded by unknown gene.
- L-Lactate + Menaquinone 8 → Pyruvate + Menaquinol 8 in the cytosol. L Lactate dehydrogenase menaquinone (EC 1.1.2.3), encoded by Latilactobacillus_curvatus_ELA214002__testmultiplegenomes.RAST.CDS.1380.
- H+ + NADH + Menaquinone 8 → NAD+ + Menaquinol 8 in the cytosol. NADH dehydrogenase menaquinone 8 0 protons (EC 1.6.5.3), encoded by Latilactobacillus_curvatus_ELA214002__testmultiplegenomes.RAST.CDS.915 or Latilactobacillus_curvatus_ELA214002__testmultiplegenomes.RAST.CDS.1943.
- ATP + 12dihdglyc ⇌ ADP + pai17 in the cytosol. isoheptadecanoyl Diacylglycerol kinase (EC 2.7.1.107), encoded by Latilactobacillus_curvatus_ELA214002__testmultiplegenomes.RAST.CDS.1714.
- CTP + pai17 → H+ + Diphosphate + cdpdihpdecg in the cytosol. isoheptadecanoyl phosphatidate cytidylyltransferase (EC 2.7.7.41), encoded by Latilactobacillus_curvatus_ELA214002__testmultiplegenomes.RAST.CDS.1458.
- ATP + 12daihdglyc ⇌ ADP + paai17 in the cytosol. anteisoheptadecanoyl Diacylglycerol kinase (EC 2.7.1.107), encoded by Latilactobacillus_curvatus_ELA214002__testmultiplegenomes.RAST.CDS.1714.
- CTP + paai17 → H+ + Diphosphate + cdpdaihpdecg in the cytosol. anteisoheptadecanoyl phosphatidate cytidylyltransferase (EC 2.7.7.41), encoded by Latilactobacillus_curvatus_ELA214002__testmultiplegenomes.RAST.CDS.1458.
- ATP + 12ditdglyc ⇌ ADP + pai14 in the cytosol. isotetradecanoyl Diacylglycerol kinase (EC 2.7.1.107), encoded by Latilactobacillus_curvatus_ELA214002__testmultiplegenomes.RAST.CDS.1714.
- CTP + pai14 → H+ + Diphosphate + cdpditdecg in the cytosol. isotetradecanoyl phosphatidate cytidylyltransferase (EC 2.7.7.41), encoded by Latilactobacillus_curvatus_ELA214002__testmultiplegenomes.RAST.CDS.1458.
- ATP + 12dipdglyc ⇌ ADP + pai15 in the cytosol. isopentadecanoyl Diacylglycerol kinase (EC 2.7.1.107), encoded by Latilactobacillus_curvatus_ELA214002__testmultiplegenomes.RAST.CDS.1714.
- CTP + pai15 → H+ + Diphosphate + cdpdipdecg in the cytosol. isopentadecanoyl phosphatidate cytidylyltransferase (EC 2.7.7.41), encoded by Latilactobacillus_curvatus_ELA214002__testmultiplegenomes.RAST.CDS.1458.
- ATP + 12daipdglyc ⇌ ADP + paai15 in the cytosol. anteisopentadecanoyl Diacylglycerol kinase (EC 2.7.1.107), encoded by Latilactobacillus_curvatus_ELA214002__testmultiplegenomes.RAST.CDS.1714.
- CTP + paai15 → H+ + Diphosphate + cdpdaipdecg in the cytosol. anteisopentadecanoyl phosphatidate cytidylyltransferase (EC 2.7.7.41), encoded by Latilactobacillus_curvatus_ELA214002__testmultiplegenomes.RAST.CDS.1458.
- ATP + 12dixdglyc → ADP + pai16 in the cytosol. isohexadecanoyl Diacylglycerol kinase (EC 2.7.1.107), encoded by Latilactobacillus_curvatus_ELA214002__testmultiplegenomes.RAST.CDS.1714.
- CTP + pai16 → H+ + Diphosphate + cdpdihdecg in the cytosol. isohexadecanoyl phosphatidate cytidylyltransferase (EC 2.7.7.41), encoded by Latilactobacillus_curvatus_ELA214002__testmultiplegenomes.RAST.CDS.1458.
- 24 UDP-N-acetyl-D-glucosamine + palmtca1 ⇌ 24 UDP + palmtcaacgam in the cytosol. palmitoyl lipoteichoic acid synthesis n24 linked N acetylglucosamine substituted (EC 2.7.8.-), encoded by Latilactobacillus_curvatus_ELA214002__testmultiplegenomes.RAST.CDS.415.
- 24 UDP-N-acetyl-D-glucosamine + myrstca1 ⇌ 24 UDP + myrstcaacgam in the cytosol. myristoyl lipoteichoic acid synthesis n24 linked N acetylglucosamine substituted (EC 2.7.8.-), encoded by Latilactobacillus_curvatus_ELA214002__testmultiplegenomes.RAST.CDS.415.
- 24 UDP-N-acetyl-D-glucosamine + sttca1 ⇌ 24 UDP + sttcaacgam in the cytosol. stearoyl lipoteichoic acid synthesis n24 linked N acetylglucosamine substituted (EC 2.7.8.-), encoded by Latilactobacillus_curvatus_ELA214002__testmultiplegenomes.RAST.CDS.415.
- 24 UDP-N-acetyl-D-glucosamine + i14tca1 ⇌ 24 UDP + i14tcaacgam in the cytosol. isotetradecanoyl lipoteichoic acid synthesis n24 linked N acetylglucosamine substituted (EC 2.7.8.-), encoded by Latilactobacillus_curvatus_ELA214002__testmultiplegenomes.RAST.CDS.415.
- 24 UDP-N-acetyl-D-glucosamine + i15tca1 ⇌ 24 UDP + i15tcaacgam in the cytosol. isopentadecanoyl lipoteichoic acid synthesis n24 linked N acetylglucosamine substituted (EC 2.7.8.-), encoded by Latilactobacillus_curvatus_ELA214002__testmultiplegenomes.RAST.CDS.415.
- 24 UDP-N-acetyl-D-glucosamine + ai15tca1 ⇌ 24 UDP + ai15tcaacgam in the cytosol. anteisopentadecanoyl lipoteichoic acid synthesis n24 linked N acetylglucosamine substituted (EC 2.7.8.-), encoded by Latilactobacillus_curvatus_ELA214002__testmultiplegenomes.RAST.CDS.415.
- 24 UDP-N-acetyl-D-glucosamine + i16tca1 ⇌ 24 UDP + i16tcaacgam in the cytosol. isohexadecanoyl lipoteichoic acid synthesis n24 linked N acetylglucosamine substituted (EC 2.7.8.-), encoded by Latilactobacillus_curvatus_ELA214002__testmultiplegenomes.RAST.CDS.415.
- O2 + 2 2-Octaprenylphenol → 2 2-Octaprenyl-6-hydroxyphenol in the cytosol. 2 octaprenylphenol hydroxylase, encoded by unknown gene.
- H2O + alaasp ⇌ L-Aspartate + L-Alanine in the cytosol. RXN0 6975c (EC 3.4.13.18), encoded by Latilactobacillus_curvatus_ELA214002__testmultiplegenomes.RAST.CDS.1685.
- H2O + H+ + metala ⇌ L-Methionine + L-Alanine in the cytosol. methionyl aminopeptidase, encoded by Latilactobacillus_curvatus_ELA214002__testmultiplegenomes.RAST.CDS.1685.
- H2O + alagln ⇌ L-Glutamine + L-Alanine in the cytosol. RXN0 6976c (EC 3.4.13.18), encoded by Latilactobacillus_curvatus_ELA214002__testmultiplegenomes.RAST.CDS.1685.
- H2O + alaglu ⇌ L-Glutamate + L-Alanine in the cytosol. methionyl aminopeptidase, encoded by Latilactobacillus_curvatus_ELA214002__testmultiplegenomes.RAST.CDS.1685.
- H2O + L-alanylglycine ⇌ L-Alanine + Glycine in the cytosol. RXN0 6977c (EC 3.4.13.18), encoded by Latilactobacillus_curvatus_ELA214002__testmultiplegenomes.RAST.CDS.1685.
- H2O + L alaninylhistidine ⇌ L-Alanine + L-Histidine in the cytosol. RXN0 6978c (EC 3.4.13.18), encoded by Latilactobacillus_curvatus_ELA214002__testmultiplegenomes.RAST.CDS.1685.
- H2O + L alaninylthreonine ⇌ L-Alanine + L-Threonine in the cytosol. methionyl aminopeptidase, encoded by Latilactobacillus_curvatus_ELA214002__testmultiplegenomes.RAST.CDS.1685.
- H2O + L glycinylglutamate ⇌ L-Glutamate + Glycine in the cytosol. methionyl aminopeptidase, encoded by Latilactobacillus_curvatus_ELA214002__testmultiplegenomes.RAST.CDS.1685.
- ATP + L-Glutamate + 10-Formyltetrahydrofolate → ADP + Phosphate + H+ + 10-Formyltetrahydrofolyl L-glutamate in the cytosol. 10 Formyltetrahydrofolate L glutamate ligase ADP forming (EC 6.3.2.12, 6.3.2.17), encoded by Latilactobacillus_curvatus_ELA214002__testmultiplegenomes.RAST.CDS.1290 and Latilactobacillus_curvatus_ELA214002__testmultiplegenomes.RAST.CDS.1290.
- H2O + L Glycinylmethionine ⇌ L-Methionine + Glycine in the cytosol. RXN0 6974c (EC 3.4.13.18), encoded by Latilactobacillus_curvatus_ELA214002__testmultiplegenomes.RAST.CDS.1685.
- H2O + glyasp ⇌ L-Aspartate + Glycine in the cytosol. RXN0 6987c (EC 3.4.13.18), encoded by Latilactobacillus_curvatus_ELA214002__testmultiplegenomes.RAST.CDS.1685.
- H2O + glyasn ⇌ L-Asparagine + Glycine in the cytosol. methionyl aminopeptidase, encoded by Latilactobacillus_curvatus_ELA214002__testmultiplegenomes.RAST.CDS.1685.
- H2O + L glycinylglutamine ⇌ L-Glutamine + Glycine in the cytosol. RXN0 6983c (EC 3.4.13.18), encoded by Latilactobacillus_curvatus_ELA214002__testmultiplegenomes.RAST.CDS.1685.
- H2O + glycys ⇌ Glycine + L-Cysteine in the cytosol. Gly Cys aminopeptidase (EC 3.4.11.2), encoded by Latilactobacillus_curvatus_ELA214002__testmultiplegenomes.RAST.CDS.1685.
- H2O + Glycylleucine ⇌ Glycine + L-Leucine in the cytosol. Gly Leu aminopeptidase (EC 3.4.11.2), encoded by Latilactobacillus_curvatus_ELA214002__testmultiplegenomes.RAST.CDS.1685.
- H2O + Glycylphenylalanine ⇌ Glycine + L-Phenylalanine in the cytosol. Gly Phe aminopeptidase (EC 3.4.11.2), encoded by Latilactobacillus_curvatus_ELA214002__testmultiplegenomes.RAST.CDS.1685.
- H2O + glytyr ⇌ Glycine + L-Tyrosine in the cytosol. Gly Try aminopeptidase (EC 3.4.11.2), encoded by Latilactobacillus_curvatus_ELA214002__testmultiplegenomes.RAST.CDS.1685.
- H2O + Glycylproline → Glycine + L-Proline in the cytosol. methionyl aminopeptidase, encoded by Latilactobacillus_curvatus_ELA214002__testmultiplegenomes.RAST.CDS.1685.
- H2O + L alaninylleucine → L-Alanine + L-Leucine in the cytosol. RXN0 6979c (EC 3.4.13.18), encoded by Latilactobacillus_curvatus_ELA214002__testmultiplegenomes.RAST.CDS.1685.
- → proteinsynth in the cytosol. Protein biosynthesis, encoded by (Latilactobacillus_curvatus_ELA214002__testmultiplegenomes.RAST.CDS.791 and Latilactobacillus_curvatus_ELA214002__testmultiplegenomes.RAST.CDS.1633 and (Latilactobacillus_curvatus_ELA214002__testmultiplegenomes.RAST.CDS.319 or Latilactobacillus_curvatus_ELA214002__testmultiplegenomes.RAST.CDS.771) and Latilactobacillus_curvatus_ELA214002__testmultiplegenomes.RAST.CDS.792 and Latilactobacillus_curvatus_ELA214002__testmultiplegenomes.RAST.CDS.492 and Latilactobacillus_curvatus_ELA214002__testmultiplegenomes.RAST.CDS.1329 and Latilactobacillus_curvatus_ELA214002__testmultiplegenomes.RAST.CDS.1355 and Latilactobacillus_curvatus_ELA214002__testmultiplegenomes.RAST.CDS.1361 and Latilactobacillus_curvatus_ELA214002__testmultiplegenomes.RAST.CDS.1545 and Latilactobacillus_curvatus_ELA214002__testmultiplegenomes.RAST.CDS.1335 and Latilactobacillus_curvatus_ELA214002__testmultiplegenomes.RAST.CDS.1640 and Latilactobacillus_curvatus_ELA214002__testmultiplegenomes.RAST.CDS.1328 and Latilactobacillus_curvatus_ELA214002__testmultiplegenomes.RAST.CDS.1333 and Latilactobacillus_curvatus_ELA214002__testmultiplegenomes.RAST.CDS.1341 and Latilactobacillus_curvatus_ELA214002__testmultiplegenomes.RAST.CDS.1013 and Latilactobacillus_curvatus_ELA214002__testmultiplegenomes.RAST.CDS.294 and Latilactobacillus_curvatus_ELA214002__testmultiplegenomes.RAST.CDS.1014 and Latilactobacillus_curvatus_ELA214002__testmultiplegenomes.RAST.CDS.1336 and Latilactobacillus_curvatus_ELA214002__testmultiplegenomes.RAST.CDS.1343 and Latilactobacillus_curvatus_ELA214002__testmultiplegenomes.RAST.CDS.555 and Latilactobacillus_curvatus_ELA214002__testmultiplegenomes.RAST.CDS.1613 and Latilactobacillus_curvatus_ELA214002__testmultiplegenomes.RAST.CDS.180 and Latilactobacillus_curvatus_ELA214002__testmultiplegenomes.RAST.CDS.981 and Latilactobacillus_curvatus_ELA214002__testmultiplegenomes.RAST.CDS.1543 and Latilactobacillus_curvatus_ELA214002__testmultiplegenomes.RAST.CDS.1297 and Latilactobacillus_curvatus_ELA214002__testmultiplegenomes.RAST.CDS.1338 and Latilactobacillus_curvatus_ELA214002__testmultiplegenomes.RAST.CDS.1642 and Latilactobacillus_curvatus_ELA214002__testmultiplegenomes.RAST.CDS.1339 and Latilactobacillus_curvatus_ELA214002__testmultiplegenomes.RAST.CDS.485 and (Latilactobacillus_curvatus_ELA214002__testmultiplegenomes.RAST.CDS.732 or Latilactobacillus_curvatus_ELA214002__testmultiplegenomes.RAST.CDS.936) and Latilactobacillus_curvatus_ELA214002__testmultiplegenomes.RAST.CDS.1324 and Latilactobacillus_curvatus_ELA214002__testmultiplegenomes.RAST.CDS.1400 and Latilactobacillus_curvatus_ELA214002__testmultiplegenomes.RAST.CDS.519 and Latilactobacillus_curvatus_ELA214002__testmultiplegenomes.RAST.CDS.1351 and Latilactobacillus_curvatus_ELA214002__testmultiplegenomes.RAST.CDS.263 and Latilactobacillus_curvatus_ELA214002__testmultiplegenomes.RAST.CDS.269 and Latilactobacillus_curvatus_ELA214002__testmultiplegenomes.RAST.CDS.466 and Latilactobacillus_curvatus_ELA214002__testmultiplegenomes.RAST.CDS.1345 and Latilactobacillus_curvatus_ELA214002__testmultiplegenomes.RAST.CDS.1718 and Latilactobacillus_curvatus_ELA214002__testmultiplegenomes.RAST.CDS.1544 and Latilactobacillus_curvatus_ELA214002__testmultiplegenomes.RAST.CDS.1332 and Latilactobacillus_curvatus_ELA214002__testmultiplegenomes.RAST.CDS.1644 and Latilactobacillus_curvatus_ELA214002__testmultiplegenomes.RAST.CDS.468 and Latilactobacillus_curvatus_ELA214002__testmultiplegenomes.RAST.CDS.1074 and Latilactobacillus_curvatus_ELA214002__testmultiplegenomes.RAST.CDS.1330 and Latilactobacillus_curvatus_ELA214002__testmultiplegenomes.RAST.CDS.772 and Latilactobacillus_curvatus_ELA214002__testmultiplegenomes.RAST.CDS.59 and Latilactobacillus_curvatus_ELA214002__testmultiplegenomes.RAST.CDS.969 and Latilactobacillus_curvatus_ELA214002__testmultiplegenomes.RAST.CDS.1344 and Latilactobacillus_curvatus_ELA214002__testmultiplegenomes.RAST.CDS.1331 and Latilactobacillus_curvatus_ELA214002__testmultiplegenomes.RAST.CDS.945 and Latilactobacillus_curvatus_ELA214002__testmultiplegenomes.RAST.CDS.1829 and Latilactobacillus_curvatus_ELA214002__testmultiplegenomes.RAST.CDS.1347 and Latilactobacillus_curvatus_ELA214002__testmultiplegenomes.RAST.CDS.941 and Latilactobacillus_curvatus_ELA214002__testmultiplegenomes.RAST.CDS.1086 and Latilactobacillus_curvatus_ELA214002__testmultiplegenomes.RAST.CDS.1362 and Latilactobacillus_curvatus_ELA214002__testmultiplegenomes.RAST.CDS.235 and Latilactobacillus_curvatus_ELA214002__testmultiplegenomes.RAST.CDS.1342 and Latilactobacillus_curvatus_ELA214002__testmultiplegenomes.RAST.CDS.1292 and Latilactobacillus_curvatus_ELA214002__testmultiplegenomes.RAST.CDS.1353 and Latilactobacillus_curvatus_ELA214002__testmultiplegenomes.RAST.CDS.1337 and Latilactobacillus_curvatus_ELA214002__testmultiplegenomes.RAST.CDS.1711 and Latilactobacillus_curvatus_ELA214002__testmultiplegenomes.RAST.CDS.1710 and Latilactobacillus_curvatus_ELA214002__testmultiplegenomes.RAST.CDS.1352 and Latilactobacillus_curvatus_ELA214002__testmultiplegenomes.RAST.CDS.200 and Latilactobacillus_curvatus_ELA214002__testmultiplegenomes.RAST.CDS.1340 and Latilactobacillus_curvatus_ELA214002__testmultiplegenomes.RAST.CDS.523 and Latilactobacillus_curvatus_ELA214002__testmultiplegenomes.RAST.CDS.1275 and Latilactobacillus_curvatus_ELA214002__testmultiplegenomes.RAST.CDS.1346 and Latilactobacillus_curvatus_ELA214002__testmultiplegenomes.RAST.CDS.795 and Latilactobacillus_curvatus_ELA214002__testmultiplegenomes.RAST.CDS.1465 and Latilactobacillus_curvatus_ELA214002__testmultiplegenomes.RAST.CDS.1334 and Latilactobacillus_curvatus_ELA214002__testmultiplegenomes.RAST.CDS.1323 and Latilactobacillus_curvatus_ELA214002__testmultiplegenomes.RAST.CDS.1368) or Latilactobacillus_curvatus_ELA214002__testmultiplegenomes.RAST.CDS.1373 or Latilactobacillus_curvatus_ELA214002__testmultiplegenomes.RAST.CDS.940 or Latilactobacillus_curvatus_ELA214002__testmultiplegenomes.RAST.CDS.946.
- → dnarep in the cytosol. DNA replication, encoded by Latilactobacillus_curvatus_ELA214002__testmultiplegenomes.RAST.CDS.1455 or (Latilactobacillus_curvatus_ELA214002__testmultiplegenomes.RAST.CDS.1635 and Latilactobacillus_curvatus_ELA214002__testmultiplegenomes.RAST.CDS.1638 and Latilactobacillus_curvatus_ELA214002__testmultiplegenomes.RAST.CDS.796 and Latilactobacillus_curvatus_ELA214002__testmultiplegenomes.RAST.CDS.951 and Latilactobacillus_curvatus_ELA214002__testmultiplegenomes.RAST.CDS.484 and Latilactobacillus_curvatus_ELA214002__testmultiplegenomes.RAST.CDS.957 and Latilactobacillus_curvatus_ELA214002__testmultiplegenomes.RAST.CDS.167 and Latilactobacillus_curvatus_ELA214002__testmultiplegenomes.RAST.CDS.1639 and Latilactobacillus_curvatus_ELA214002__testmultiplegenomes.RAST.CDS.156 and Latilactobacillus_curvatus_ELA214002__testmultiplegenomes.RAST.CDS.1641 and Latilactobacillus_curvatus_ELA214002__testmultiplegenomes.RAST.CDS.133 and Latilactobacillus_curvatus_ELA214002__testmultiplegenomes.RAST.CDS.1015 and Latilactobacillus_curvatus_ELA214002__testmultiplegenomes.RAST.CDS.166 and Latilactobacillus_curvatus_ELA214002__testmultiplegenomes.RAST.CDS.175 and Latilactobacillus_curvatus_ELA214002__testmultiplegenomes.RAST.CDS.1634 and Latilactobacillus_curvatus_ELA214002__testmultiplegenomes.RAST.CDS.504) or Latilactobacillus_curvatus_ELA214002__testmultiplegenomes.RAST.CDS.1708.
- → rnatrans in the cytosol. RNA transcription, encoded by Latilactobacillus_curvatus_ELA214002__testmultiplegenomes.RAST.CDS.1794 and Latilactobacillus_curvatus_ELA214002__testmultiplegenomes.RAST.CDS.850 and (Latilactobacillus_curvatus_ELA214002__testmultiplegenomes.RAST.CDS.627 or Latilactobacillus_curvatus_ELA214002__testmultiplegenomes.RAST.CDS.1320 or Latilactobacillus_curvatus_ELA214002__testmultiplegenomes.RAST.CDS.1321) and Latilactobacillus_curvatus_ELA214002__testmultiplegenomes.RAST.CDS.1707 and Latilactobacillus_curvatus_ELA214002__testmultiplegenomes.RAST.CDS.849 and Latilactobacillus_curvatus_ELA214002__testmultiplegenomes.RAST.CDS.1632 and Latilactobacillus_curvatus_ELA214002__testmultiplegenomes.RAST.CDS.503 and Latilactobacillus_curvatus_ELA214002__testmultiplegenomes.RAST.CDS.1354 and (Latilactobacillus_curvatus_ELA214002__testmultiplegenomes.RAST.CDS.1320 or Latilactobacillus_curvatus_ELA214002__testmultiplegenomes.RAST.CDS.1321 or Latilactobacillus_curvatus_ELA214002__testmultiplegenomes.RAST.CDS.627).
- Ammonium + Glyoxylate → H2O + imogly in the cytosol. RXN 13329c, encoded by unknown gene.
- 2 ATP + Reduced-Flavoproteins + 2 Cbi(II) ⇌ 3 H+ + 2 Inorganic triphosphate + 2 Adenosyl cobinamide + Oxidized-Flavoproteins in the cytosol. R_rxn42230 (EC 2.5.1.17), encoded by Latilactobacillus_curvatus_ELA214002__testmultiplegenomes.RAST.CDS.1312.
- AMP + Inorganic triphosphate ⇌ ADP + Diphosphate in the cytosol. adenylate kinase Inorganic triphosphate, encoded by Latilactobacillus_curvatus_ELA214002__testmultiplegenomes.RAST.CDS.1349.